# De Novo Triacylglycerol Biosynthesis TG(21:0/a-15:0/22:0) (SMP0035557, PW036459)

Organism: Homo sapiens
Category: Metabolic

## Description
A triglyceride (TG, triacylglycerol, TAG, or triacylglyceride) is an ester derived from glycerol and three fatty acids. Triglycerides are the main constituents of body fat in humans and other animals, as well as vegetable fat. They are also present in the blood to enable the bidirectional transference of adipose fat and blood glucose from the liver, and are a major component of human skin oils. (Wikipedia) De novo biosynthesis of triglycerides is also known as the phosphatidic acid pathway, and it is mainly associated with the liver and adipose tissue. All membrane-localized enzymes are coloured dark green in the image. First, dihydroxyacetone phosphate (or glycerone phosphate) from glycolysis is used by the cytosolic enzyme glycerol-3-phosphate dehydrogenase [NAD(+)] to synthesize sn-glycerol 3-phosphate. Second, the mitochondrial outer membrane enzyme glycerol-3-phosphate acyltransferase esterifies an acyl-group to the sn-1 position of sn-glycerol 3-phosphate to form 1-acyl-sn-glycerol 3-phosphate (lysophosphatidic acid or LPA). The next three steps are localized to the endoplasmic reticulum membrane. The enzyme 1-acyl-sn-glycerol-3-phosphate acyltransferase converts LPA into phosphatidic acid (1,2-diacyl-sn-glycerol 3-phosphate) by esterifying an acyl-group to the sn-2 position of the glycerol backbone. Next, magnesium-dependent phosphatidate phosphatase catalyzes the conversion of phosphatidic acid into diacylglycerol. Last, the enzyme diacylglycerol O-acyltransferase synthesizes triacylglycerol from diacylglycerol and a fatty acyl-CoA.

## Reactions and transport
1. NADH + Dihydroxyacetone phosphate + Hydrogen Ion => NAD + Glycerol 3-phosphate; enzyme: Glycerol-3-phosphate dehydrogenase [NAD(+)], cytoplasmic (GPD1)
2. Heneicosanoyl-CoA + Glycerol 3-phosphate => Coenzyme A + LPA(21:0/0:0); enzyme: Glycerol-3-phosphate acyltransferase 1, mitochondrial (GPAM)
3. Anteisopentadecanoyl-CoA + LPA(21:0/0:0) => Coenzyme A + PA(21:0/a-15:0); enzyme: 1-acyl-sn-glycerol-3-phosphate acyltransferase alpha (AGPAT1)
4. Water + PA(21:0/a-15:0) => DG(21:0/a-15:0/0:0) + Phosphate; enzyme: Phosphatidate phosphatase LPIN1 (LPIN1)
5. DG(21:0/a-15:0/0:0) + Docosanoyl-CoA => Coenzyme A + TG(21:0/a-15:0/22:0); enzyme: Diacylglycerol O-acyltransferase 1 (DGAT1)

## Linked pathways
Glycolysis via Dihydroxyacetone phosphate

## Proteins
Glycerol-3-phosphate acyltransferase 1, mitochondrial (GPAM, Q9HCL2); Glycerol-3-phosphate dehydrogenase [NAD(+)], cytoplasmic (GPD1, P21695); 1-acyl-sn-glycerol-3-phosphate acyltransferase alpha (AGPAT1, Q99943); Diacylglycerol O-acyltransferase 1 (DGAT1, O75907); Phosphatidate phosphatase LPIN1 (LPIN1, Q14693)

## Metabolites
Anteisopentadecanoyl-CoA; Coenzyme A; DG(21:0/a-15:0/0:0); Dihydroxyacetone phosphate; Docosanoyl-CoA; Glycerol 3-phosphate; Heneicosanoyl-CoA; Hydrogen Ion; LPA(21:0/0:0); NAD; NADH; PA(21:0/a-15:0); Phosphate; TG(21:0/a-15:0/22:0); Water

## References
PMID 18238778, PMID 21873652, PMID 16214399, PMID 8944226, PMID 24549054, PMID 7772607, PMID 14702039, PMID 17974005